Escherichia coli str. K-12 substr. MG1655 (brsynth/rpExtractSink): seed:Glycerolipid and Glycerophospholipid Metabolism in Bacteria/Glycerate3P to Diacylglycerol3P
Organism: Escherichia coli K-12
3 reactions and 3 genes.
The model file names no subsystems; reactions are grouped by the subsystem or pathway that their identifiers have in BiGG, VMH, KEGG or MetaCyc, so a group may be only a fragment of its pathway.

reaction | equation | compartment | EC | gene rule | PMID
R42D0EFCB | H(+) + NADPH + dihydroxyacetone phosphate <=> NADP(+) + sn-glycerol 3-phosphate | cytoplasm | 1.1.1.94 | GPDA_ECOLI | -
RE311AD49 | H(+) + NADH + D-glyceraldehyde <=> NAD(+) + glycerol | cytoplasm | 1.1.1.21, 1.1.1.72 | FRMA_ECOLI | -
R923AD9F1 | ATP + glycerol => H(+) + sn-glycerol 3-phosphate + ADP | cytoplasm | 2.7.1.30 | GLPK_ECOLI | -